A KEGG organism pathway
Organism: Geobacillus thermoleovorans CCB_US3_UF5 (Prokaryotes > Bacteria > Bacilli > Geobacillus)
Genes are placed on KEGG's reference pathway by orthology. The organism may not use every step.
Only part of this genome's gene assignments is listed here.

Reactions:
2-Succinyl-5-enolpyruvyl-6-hydroxy-3-cyclohexene-1-carboxylate => (1R,6R)-6-Hydroxy-2-succinylcyclohexa-2,4-diene-1-carboxylate. 2-Succinyl-5-enolpyruvyl-6-hydroxy-3-cyclohexene-1-carboxylate <=> (1R,6R)-6-Hydroxy-2-succinylcyclohexa-2,4-diene-1-carboxylate + Pyruvate (R08166, EC 4.2.99.20). Catalysed by 2-succinyl-6-hydroxy-2,4-cyclohexadiene-1-carboxylate synthase: GTCCBUS3UF5_32330.
1,4-Dihydroxy-2-naphthoyl-CoA => 1,4-Dihydroxy-2-naphthoate. 1,4-Dihydroxy-2-naphthoyl-CoA + H2O <=> 1,4-Dihydroxy-2-naphthoate + CoA (R07262, EC 3.1.2.28). Catalysed by 1,4-dihydroxy-2-naphthoyl-CoA hydrolase: GTCCBUS3UF5_18040.
2-Methoxy-6-all-trans-polyprenyl-1,4-benzoquinol => 5-Methoxy-2-methyl-3-(all-trans-polyprenyl)benzene-1,4-diol. S-Adenosyl-L-methionine + 2-Methoxy-6-all-trans-polyprenyl-1,4-benzoquinol <=> S-Adenosyl-L-homocysteine + 5-Methoxy-2-methyl-3-(all-trans-polyprenyl)benzene-1,4-diol (R09737, EC 2.1.1.201). Catalysed by demethylmenaquinone methyltransferase / 2-methoxy-6-polyprenyl-1,4-benzoquinol methylase: GTCCBUS3UF5_24990.
Demethylmenaquinol => Menaquinol. Demethylmenaquinol + S-Adenosyl-L-methionine <=> Menaquinol + S-Adenosyl-L-homocysteine (R09736, EC 2.1.1.163). Catalysed by demethylmenaquinone methyltransferase / 2-methoxy-6-polyprenyl-1,4-benzoquinol methylase: GTCCBUS3UF5_24990.
2-Polyprenyl-6-methoxy-1,4-benzoquinone + S-Adenosyl-L-methionine <=> 2-Polyprenyl-3-methyl-6-methoxy-1,4-benzoquinone + S-Adenosyl-L-homocysteine (R08774). Catalysed by demethylmenaquinone methyltransferase / 2-methoxy-6-polyprenyl-1,4-benzoquinol methylase: GTCCBUS3UF5_24990.

The pathway described above: Ubiquinone and other terpenoid-quinone biosynthesis - Geobacillus thermoleovorans CCB_US3_UF5
KEGG pathway gte00130
Class: Metabolism > Metabolism of cofactors and vitamins

Modules complete in this genome:
Menaquinone biosynthesis, chorismate (+ polyprenyl-PP) => menaquinol (M00116)
